A KEGG organism pathway
Organism: Clostridium asparagiforme (Prokaryotes > Bacteria > Clostridia > Enterocloster)
Genes are placed on KEGG's reference pathway by orthology. The organism may not use every step.

Reaction sequence 1:
(1) beta-D-Glucose 6-phosphate <=> D-Glucono-1,5-lactone 6-phosphate. beta-D-Glucose 6-phosphate + NADP+ <=> D-Glucono-1,5-lactone 6-phosphate + NADPH + H+ (R02736, EC 1.1.1.363, 1.1.1.49). Catalysed by glucose-6-phosphate 1-dehydrogenase: zwf (NQ535_26715). Alternatively: beta-D-Glucose 6-phosphate + NAD+ <=> D-Glucono-1,5-lactone 6-phosphate + NADH + H+ (R10907, EC 1.1.1.363). Catalysed by glucose-6-phosphate 1-dehydrogenase: zwf.
(2) D-Glucono-1,5-lactone 6-phosphate <=> 6-Phospho-D-gluconate. D-Glucono-1,5-lactone 6-phosphate + H2O <=> 6-Phospho-D-gluconate (R02035, EC 3.1.1.31). Catalysed by 6-phosphogluconolactonase: NQ535_26965.
(3) 6-Phospho-D-gluconate <=> D-Ribulose 5-phosphate. 6-Phospho-D-gluconate + NADP+ <=> D-Ribulose 5-phosphate + CO2 + NADPH + H+ (R01528, EC 1.1.1.44). Catalysed by 6-phosphogluconate dehydrogenase: gndA (NQ535_26710). Alternatively: 6-Phospho-D-gluconate + NAD+ <=> D-Ribulose 5-phosphate + CO2 + NADH + H+ (R10221, EC 1.1.1.343). Catalysed by 6-phosphogluconate dehydrogenase: gndA.
(4) D-Ribulose 5-phosphate <=> D-Xylulose 5-phosphate (R01529, EC 5.1.3.1). Catalysed by ribulose-phosphate 3-epimerase: rpe (NQ535_16605).
(5) From the product of step 3: D-Ribulose 5-phosphate <=> D-Ribose 5-phosphate. D-Ribose 5-phosphate <=> D-Ribulose 5-phosphate (R01056, EC 5.3.1.6). Catalysed by ribose 5-phosphate isomerase B: NQ535_20270, rpiB (NQ535_26630).
(6) D-Ribose 5-phosphate + D-Xylulose 5-phosphate <=> Sedoheptulose 7-phosphate + D-Glyceraldehyde 3-phosphate. Sedoheptulose 7-phosphate + D-Glyceraldehyde 3-phosphate <=> D-Ribose 5-phosphate + D-Xylulose 5-phosphate (R01641, EC 2.2.1.1). Catalysed by transketolase: tkt (NQ535_00785), NQ535_01735, NQ535_01740, NQ535_04680, NQ535_04685, NQ535_05995, NQ535_06000, NQ535_24780, NQ535_24790, NQ535_26635, NQ535_26640, NQ535_26890, NQ535_26895.
(7) Sedoheptulose 7-phosphate + D-Glyceraldehyde 3-phosphate <=> D-Erythrose 4-phosphate + D-Fructose 6-phosphate (R08575, EC 2.2.1.2). Catalysed by transaldolase: fsa (NQ535_00790), fsa (NQ535_26880).
(8) D-Erythrose 4-phosphate + D-Xylulose 5-phosphate <=> D-Fructose 6-phosphate + D-Glyceraldehyde 3-phosphate. D-Fructose 6-phosphate + D-Glyceraldehyde 3-phosphate <=> D-Erythrose 4-phosphate + D-Xylulose 5-phosphate (R01067, EC 2.2.1.1). Catalysed by transketolase: tkt, NQ535_01735, NQ535_01740, NQ535_04680, NQ535_04685, NQ535_05995, NQ535_06000, NQ535_24780, NQ535_24790, NQ535_26635, NQ535_26640, NQ535_26890, NQ535_26895.
(9) D-Fructose 6-phosphate <=> alpha-D-Glucose 6-phosphate. alpha-D-Glucose 6-phosphate <=> D-Fructose 6-phosphate (R13199, EC 5.3.1.9). Catalysed by glucose-6-phosphate isomerase: NQ535_01250; glucose-6-phosphate isomerase, archaeal: NQ535_08650, NQ535_11200.
(10) alpha-D-Glucose 6-phosphate <=> beta-D-Glucose 6-phosphate (R02739, EC 5.3.1.9). Catalysed by glucose-6-phosphate isomerase: NQ535_01250; glucose-6-phosphate isomerase, archaeal: NQ535_08650, NQ535_11200.

Reaction sequence 2:
(1) D-Galacturonate <=> D-Tagaturonate (R01983, EC 5.3.1.12). Catalysed by glucuronate isomerase: uxaC (NQ535_17530).
(2) D-Tagaturonate <=> D-Altronate. D-Altronate + NAD+ <=> D-Tagaturonate + NADH + H+ (R02555, EC 1.1.1.58). Catalysed by tagaturonate reductase: NQ535_20745, NQ535_24920.
(3) D-Altronate <=> 2-Dehydro-3-deoxy-D-gluconate. D-Altronate <=> 2-Dehydro-3-deoxy-D-gluconate + H2O (R01540, EC 4.2.1.7). Catalysed by altronate hydrolase: NQ535_17520, NQ535_20760; altronate dehydratase small subunit: NQ535_28165; altronate dehydratase large subunit: NQ535_19920, NQ535_20715, NQ535_28160.
(4) 2-Dehydro-3-deoxy-D-gluconate <=> 2-Dehydro-3-deoxy-6-phospho-D-gluconate. ATP + 2-Dehydro-3-deoxy-D-gluconate <=> ADP + 2-Dehydro-3-deoxy-6-phospho-D-gluconate (R01541, EC 2.7.1.45). Catalysed by 2-dehydro-3-deoxygluconokinase: NQ535_17500, NQ535_17505, NQ535_18000, NQ535_22170.
(5) 2-Dehydro-3-deoxy-6-phospho-D-gluconate <=> Pyruvate + D-Glyceraldehyde 3-phosphate. 2-Dehydro-3-deoxy-6-phospho-D-gluconate <=> D-Glyceraldehyde 3-phosphate + Pyruvate (R05605, EC 4.1.2.14). Catalysed by 2-dehydro-3-deoxyphosphogluconate aldolase / (4S)-4-hydroxy-2-oxoglutarate aldolase: NQ535_17510.

Reaction sequence 3:
(1) Acetyl-CoA <=> Acetyl phosphate. Acetyl-CoA + Orthophosphate <=> CoA + Acetyl phosphate (R00230, EC 2.3.1.8). Catalysed by putative phosphotransacetylase: NQ535_20200.
(2) Acetyl phosphate <=> Acetate. ATP + Acetate <=> ADP + Acetyl phosphate (R00315, EC 2.7.2.1). Catalysed by acetate kinase: NQ535_10450, NQ535_15505.

Reaction sequence 4 (genes listed for only part of it):
(1) CO2 + D-Ribulose 1,5-bisphosphate <=> 3-Phospho-D-glycerate. Reaction R00024. No gene is listed for this step.
(2) 3-Phospho-D-glycerate <=> 3-Phospho-D-glyceroyl phosphate. ATP + 3-Phospho-D-glycerate <=> ADP + 3-Phospho-D-glyceroyl phosphate (R01512, EC 2.7.2.3). Catalysed by phosphoglycerate kinase: NQ535_20540.
(3) 3-Phospho-D-glyceroyl phosphate <=> D-Glyceraldehyde 3-phosphate. D-Glyceraldehyde 3-phosphate + Orthophosphate + NAD+ <=> 3-Phospho-D-glyceroyl phosphate + NADH + H+ (R01061, EC 1.2.1.12). Catalysed by glyceraldehyde 3-phosphate dehydrogenase (phosphorylating): gap (NQ535_20545).
(4) D-Glyceraldehyde 3-phosphate <=> Glycerone phosphate (R01015, EC 5.3.1.1). Catalysed by triosephosphate isomerase (TIM): NQ535_20275, tpiA (NQ535_20535).
(5) D-Glyceraldehyde 3-phosphate + Glycerone phosphate <=> D-Fructose 1,6-bisphosphate. D-Fructose 1,6-bisphosphate <=> Glycerone phosphate + D-Glyceraldehyde 3-phosphate (R01068, EC 4.1.2.13). Catalysed by fructose-bisphosphate aldolase, class II: fba (NQ535_02960), fba (NQ535_04710), NQ535_04945, NQ535_09720.
(6) D-Fructose 1,6-bisphosphate <=> D-Fructose 6-phosphate. D-Fructose 1,6-bisphosphate + H2O <=> D-Fructose 6-phosphate + Orthophosphate (R00762, EC 3.1.3.11). Catalysed by fructose-1,6-bisphosphatase III: NQ535_15250, NQ535_23235.
(7) D-Fructose 6-phosphate + D-Glyceraldehyde 3-phosphate <=> D-Erythrose 4-phosphate + D-Xylulose 5-phosphate. Reaction R01067 (tkt, NQ535_01735, NQ535_01740, NQ535_04680, NQ535_04685, NQ535_05995, NQ535_06000, NQ535_24780, NQ535_24790, NQ535_26635, NQ535_26640, NQ535_26890, NQ535_26895), as in step 8 of reaction sequence 1.
(8) D-Erythrose 4-phosphate + Glycerone phosphate <=> Sedoheptulose 1,7-bisphosphate. Sedoheptulose 1,7-bisphosphate <=> Glycerone phosphate + D-Erythrose 4-phosphate (R01829, EC 4.1.2.13). Catalysed by fructose-bisphosphate aldolase, class II: fba, NQ535_04945, NQ535_09720.
(9) From the product of step 7: D-Erythrose 4-phosphate + D-Fructose 6-phosphate <=> Sedoheptulose 7-phosphate + D-Glyceraldehyde 3-phosphate. Reaction R08575 (fsa), as in step 7 of reaction sequence 1.
(10) From the product of step 8: Sedoheptulose 1,7-bisphosphate <=> Sedoheptulose 7-phosphate. Reaction R01845. No gene is listed for this step.
(11) Sedoheptulose 7-phosphate + D-Glyceraldehyde 3-phosphate <=> D-Ribose 5-phosphate + D-Xylulose 5-phosphate. Reaction R01641 (tkt, NQ535_01735, NQ535_01740, NQ535_04680, NQ535_04685, NQ535_05995, NQ535_06000, NQ535_24780, NQ535_24790, NQ535_26635, NQ535_26640, NQ535_26890, NQ535_26895), as in step 6 of reaction sequence 1.
(12) D-Ribose 5-phosphate <=> D-Ribulose 5-phosphate. Reaction R01056 (NQ535_20270, rpiB), as in step 5 of reaction sequence 1.
(13) From the product of step 11: D-Xylulose 5-phosphate <=> D-Ribulose 5-phosphate. Reaction R01529 (rpe), as in step 4 of reaction sequence 1.
(14) D-Ribulose 5-phosphate <=> D-Ribulose 1,5-bisphosphate. Reaction R01523. No gene is listed for this step.

Reaction sequence 5 (genes listed for only part of it):
(1) CO2 <=> CO. CO + H2O + 2 Oxidized ferredoxin <=> CO2 + 2 Reduced ferredoxin + 2 H+ (R07157, EC 1.2.7.4). Catalysed by anaerobic carbon-monoxide dehydrogenase iron sulfur subunit: NQ535_04630, NQ535_13580; anaerobic carbon-monoxide dehydrogenase catalytic subunit: cooS (NQ535_04635).
(2) From the substrate of step 1: CO2 <=> Formate. Reaction R00134 or R12754. No gene is listed for this step.
(3) Formate + Tetrahydrofolate <=> 10-Formyltetrahydrofolate. Tetrahydrofolate + Formate + ATP <=> ADP + Orthophosphate + 10-Formyltetrahydrofolate (R00943, EC 6.3.4.3). Catalysed by formate--tetrahydrofolate ligase: NQ535_16740.
(4) 10-Formyltetrahydrofolate <=> 5,10-Methenyltetrahydrofolate. 5,10-Methenyltetrahydrofolate + H2O <=> 10-Formyltetrahydrofolate + H+ (R01655, EC 3.5.4.9). Catalysed by methylenetetrahydrofolate dehydrogenase (NADP+) / methenyltetrahydrofolate cyclohydrolase: NQ535_07220.
(5) 5,10-Methenyltetrahydrofolate <=> 5,10-Methylenetetrahydrofolate. 5,10-Methylenetetrahydrofolate + NADP+ <=> 5,10-Methenyltetrahydrofolate + NADPH (R01220, EC 1.5.1.5). Catalysed by methylenetetrahydrofolate dehydrogenase (NADP+) / methenyltetrahydrofolate cyclohydrolase: NQ535_07220.
(6) 5,10-Methylenetetrahydrofolate <=> 5-Methyltetrahydrofolate. 5-Methyltetrahydrofolate + NAD+ <=> 5,10-Methylenetetrahydrofolate + NADH + H+ (R07168, EC 1.5.1.54). Catalysed by methylenetetrahydrofolate reductase (NADH): metF (NQ535_09310).
(7) CO + 5-Methyltetrahydrofolate <=> Tetrahydrofolate + Acetyl-CoA. Reaction R02289 then R08433 or R10243. No gene is listed for this step.

Reaction sequence 6 (genes listed for only part of it):
(1) Ascorbate <=> L-Ascorbate 6-phosphate. Protein N(pi)-phospho-L-histidine + Ascorbate <=> Protein histidine + L-Ascorbate 6-phosphate (R07671, EC 2.7.1.194). Catalysed by ascorbate PTS system EIIA or EIIAB component: NQ535_00120; ascorbate PTS system EIIB component: NQ535_00130, NQ535_01725; ascorbate PTS system EIIC component: NQ535_00125, NQ535_01730.
(2) L-Ascorbate 6-phosphate <=> 3-Dehydro-L-gulonate 6-phosphate. L-Ascorbate 6-phosphate + H2O <=> 3-Dehydro-L-gulonate 6-phosphate (R07677, EC 3.1.1.-). Catalysed by L-ascorbate 6-phosphate lactonase: ulaG (NQ535_00115).
(3) 3-Dehydro-L-gulonate 6-phosphate <=> L-Xylulose 5-phosphate. Reaction R07125. No gene is listed for this step.
(4) L-Xylulose 5-phosphate <=> L-Ribulose 5-phosphate. L-Ribulose 5-phosphate <=> L-Xylulose 5-phosphate (R03244, EC 5.1.3.22). Catalysed by L-ribulose-5-phosphate 3-epimerase: NQ535_00150, NQ535_06280.
(5) L-Ribulose 5-phosphate <=> D-Xylulose 5-phosphate (R05850, EC 5.1.3.4). Catalysed by L-ribulose-5-phosphate 4-epimerase: NQ535_00155, NQ535_14620.

Further reactions:
Acetyl-CoA <=> Malonyl-CoA. ATP + Acetyl-CoA + HCO3- <=> ADP + Orthophosphate + Malonyl-CoA (R00742, EC 6.4.1.2). Catalysed by acetyl-CoA carboxylase, biotin carboxylase subunit: NQ535_27725; acetyl-CoA carboxylase biotin carboxyl carrier protein: accB (NQ535_27735).
Fumarate <=> (S)-Malate. (S)-Malate <=> Fumarate + H2O (R01082, EC 4.2.1.2). Catalysed by fumarate hydratase subunit beta: NQ535_27990; fumarate hydratase, class II: fumC (NQ535_27995).
Acetaldehyde <=> Acetyl-CoA. Acetaldehyde + CoA + NAD+ <=> Acetyl-CoA + NADH + H+ (R00228, EC 1.2.1.10). Catalysed by acetaldehyde dehydrogenase (acetylating): NQ535_03270, NQ535_08275; acetaldehyde dehydrogenase / alcohol dehydrogenase: adhE (NQ535_00110).
Acetyl-CoA <=> Pyruvate. 2 Reduced ferredoxin + Acetyl-CoA + CO2 + 2 H+ <=> 2 Oxidized ferredoxin + Pyruvate + CoA (R01196, EC 1.2.7.1, 1.2.7.11). Catalysed by 2-oxoglutarate/2-oxoacid ferredoxin oxidoreductase subunit alpha: vorB (NQ535_04540); 2-oxoglutarate/2-oxoacid ferredoxin oxidoreductase subunit beta: NQ535_04545; pyruvate-ferredoxin/flavodoxin oxidoreductase: nifJ (NQ535_13180).
Acetyl-CoA <=> Pyruvate. Pyruvate + CoA + Oxidized flavodoxin <=> Acetyl-CoA + CO2 + Reduced flavodoxin (R10866, EC 1.2.8.1). Catalysed by pyruvate-ferredoxin/flavodoxin oxidoreductase: nifJ.
Pyruvate <=> Phosphoenolpyruvate. ATP + Pyruvate + Orthophosphate <=> AMP + Phosphoenolpyruvate + Diphosphate (R00206, EC 2.7.9.1). Catalysed by pyruvate, orthophosphate dikinase: ppdK (NQ535_22390).
Succinyl-CoA <=> 2-Oxoglutarate. 2 Reduced ferredoxin + Succinyl-CoA + CO2 + 2 H+ <=> 2 Oxidized ferredoxin + 2-Oxoglutarate + CoA (R01197, EC 1.2.7.11, 1.2.7.3). Catalysed by 2-oxoglutarate/2-oxoacid ferredoxin oxidoreductase subunit alpha: vorB; 2-oxoglutarate/2-oxoacid ferredoxin oxidoreductase subunit beta: NQ535_04545; 2-oxoglutarate ferredoxin oxidoreductase subunit gamma: NQ535_04550.
2-Oxoglutarate <=> Isocitrate. Isocitrate + NADP+ <=> 2-Oxoglutarate + CO2 + NADPH + H+ (R00267, EC 1.1.1.42). Catalysed by isocitrate dehydrogenase: NQ535_18230.
Isocitrate <=> cis-Aconitate. Isocitrate <=> cis-Aconitate + H2O (R01900, EC 4.2.1.3). Catalysed by aconitate hydratase: NQ535_03090, NQ535_17075, NQ535_17305, NQ535_28145, NQ535_28205, NQ535_28210.
cis-Aconitate <=> Citrate. Citrate <=> cis-Aconitate + H2O (R01325, EC 4.2.1.3). Catalysed by aconitate hydratase: NQ535_03090, NQ535_17075, NQ535_17305, NQ535_28145, NQ535_28205, NQ535_28210.
Isocitrate <=> Oxalosuccinate. Isocitrate + NADP+ <=> Oxalosuccinate + NADPH + H+ (R01899, EC 1.1.1.42). Catalysed by isocitrate dehydrogenase: NQ535_18230.
Oxalosuccinate <=> 2-Oxoglutarate. Oxalosuccinate <=> 2-Oxoglutarate + CO2 (R00268, EC 1.1.1.42). Catalysed by isocitrate dehydrogenase: NQ535_18230.
2-Oxoglutarate <=> L-Glutamate. L-Glutamate + NADP+ + H2O <=> 2-Oxoglutarate + Ammonia + NADPH + H+ (R00248, EC 1.4.1.13, 1.4.1.4). Catalysed by glutamate dehydrogenase (NADP+): gdhA (NQ535_00190); glutamate synthase (NADPH) small chain: NQ535_15720, NQ535_20775, gltA (NQ535_21500).
L-Lysine <=> D-Lysine (R00460, EC 5.1.1.10). Catalysed by amino-acid racemase: NQ535_11610.
Glycine <=> L-Serine. 5,10-Methylenetetrahydrofolate + Glycine + H2O <=> Tetrahydrofolate + L-Serine (R00945, EC 2.1.2.1). Catalysed by glycine hydroxymethyltransferase: NQ535_05165.
Hydroxypyruvate <=> D-Glycerate. D-Glycerate + NAD+ <=> Hydroxypyruvate + NADH + H+ (R01388, EC 1.1.1.29). Catalysed by glycerate dehydrogenase: NQ535_18885, NQ535_20750, NQ535_27810.
D-Glycerate <=> 2-Phospho-D-glycerate. D-Glycerate + ATP <=> 2-Phospho-D-glycerate + ADP (R08572, EC 2.7.1.165). Catalysed by glycerate 2-kinase: NQ535_09480.
2-Phospho-D-glycerate <=> Phosphoenolpyruvate. 2-Phospho-D-glycerate <=> Phosphoenolpyruvate + H2O (R00658, EC 4.2.1.11). Catalysed by enolase 1/2/3: eno (NQ535_09575).
4-Methylbenzyl alcohol <=> p-Tolualdehyde. 4-Methylbenzyl alcohol + NAD+ <=> p-Tolualdehyde + NADH + H+ (R05282, EC 1.1.1.90). Catalysed by aryl-alcohol dehydrogenase: NQ535_04490.
2-Methylbenzyl alcohol <=> 2-Methylbenzaldehyde. 2-Methylbenzyl alcohol + NAD+ <=> 2-Methylbenzaldehyde + NADH + H+ (R05348, EC 1.1.1.90). Catalysed by aryl-alcohol dehydrogenase: NQ535_04490.
3-Methylbenzyl alcohol <=> 3-Methylbenzaldehyde. 3-Methylbenzyl alcohol + NAD+ <=> 3-Methylbenzaldehyde + NADH + H+ (R05347, EC 1.1.1.90). Catalysed by aryl-alcohol dehydrogenase: NQ535_04490.
Phenylacetic acid <=> Phenylacetyl-CoA. ATP + Phenylacetic acid + CoA <=> AMP + Diphosphate + Phenylacetyl-CoA (R02539, EC 6.2.1.30). Catalysed by phenylacetate-CoA ligase: NQ535_02920, NQ535_06305, NQ535_06320.
Coenzyme M 7-mercaptoheptanoylthreonine-phosphate heterodisulfide <=> Coenzyme B + Coenzyme M. Coenzyme B + Coenzyme M + 2 Oxidized ferredoxin <=> Coenzyme M 7-mercaptoheptanoylthreonine-phosphate heterodisulfide + 2 Reduced ferredoxin + 2 H+ (R11931, EC 1.8.7.3). Catalysed by heterodisulfide reductase subunit A2: NQ535_28110.
Coenzyme M 7-mercaptoheptanoylthreonine-phosphate heterodisulfide <=> Coenzyme B + Coenzyme M. Coenzyme B + Coenzyme M + 2 Coenzyme F420 + 2 Reduced ferredoxin + 2 H+ <=> Coenzyme M 7-mercaptoheptanoylthreonine-phosphate heterodisulfide + 2 Reduced coenzyme F420 + 2 Oxidized ferredoxin (R11928, EC 1.8.98.4). Catalysed by heterodisulfide reductase subunit A2: NQ535_28110.
Coenzyme M 7-mercaptoheptanoylthreonine-phosphate heterodisulfide <=> Coenzyme B + Coenzyme M. Coenzyme B + Coenzyme M + 2 Reduced ferredoxin + 2 H+ <=> Coenzyme M 7-mercaptoheptanoylthreonine-phosphate heterodisulfide + 2 Oxidized ferredoxin + 2 Hydrogen (R11943, EC 1.8.98.5). Catalysed by heterodisulfide reductase subunit A2: NQ535_28110; F420-non-reducing hydrogenase iron-sulfur subunit: NQ535_28105.
Coenzyme M 7-mercaptoheptanoylthreonine-phosphate heterodisulfide <=> Coenzyme B + Coenzyme M. Coenzyme B + Coenzyme M + 2 Reduced ferredoxin + 2 CO2 + 2 H+ <=> Coenzyme M 7-mercaptoheptanoylthreonine-phosphate heterodisulfide + 2 Oxidized ferredoxin + 2 Formate (R11944, EC 1.8.98.6). Catalysed by heterodisulfide reductase subunit A2: NQ535_28110; F420-non-reducing hydrogenase iron-sulfur subunit: NQ535_28105.
Maleic acid <=> Fumarate (R01087, EC 5.2.1.1). Catalysed by maleate isomerase: NQ535_26955.
D-Galactonate <=> 2-Dehydro-3-deoxy-D-galactonate. D-Galactonate <=> 2-Dehydro-3-deoxy-D-galactonate + H2O (R03033, EC 4.2.1.6). Catalysed by galactonate dehydratase: NQ535_01805, NQ535_07905, NQ535_17980, dgoD (NQ535_17990), NQ535_18665, dgoD (NQ535_22160), NQ535_27930, NQ535_28330.
L-Aspartate <=> 4-Phospho-L-aspartate. ATP + L-Aspartate <=> ADP + 4-Phospho-L-aspartate (R00480, EC 2.7.2.4). Catalysed by aspartate kinase: NQ535_04750, NQ535_13925.
4-Phospho-L-aspartate <=> L-Aspartate 4-semialdehyde. L-Aspartate 4-semialdehyde + Orthophosphate + NADP+ <=> 4-Phospho-L-aspartate + NADPH + H+ (R02291, EC 1.2.1.11). Catalysed by aspartate-semialdehyde dehydrogenase: asd (NQ535_15355).
2-Hydroxycyclohexane-1-carbonyl-CoA <=> 2-Oxocyclohexane-1-carbonyl-CoA. 2-Hydroxycyclohexane-1-carbonyl-CoA + NAD+ <=> 2-Oxocyclohexane-1-carbonyl-CoA + NADH + H+ (R05582, EC 1.1.1.-). Catalysed by 2-hydroxycyclohexanecarboxyl-CoA dehydrogenase: NQ535_02715.
D-Fructose 6-phosphate <=> D-Fructose 1,6-bisphosphate. ATP + D-Fructose 6-phosphate <=> ADP + D-Fructose 1,6-bisphosphate (R00756, EC 2.7.1.11). Catalysed by 6-phosphofructokinase 1: pfkA (NQ535_12145); ATP-dependent phosphofructokinase / diphosphate-dependent phosphofructokinase: NQ535_08935, NQ535_27460.
Oxaloacetate <=> Phosphoenolpyruvate. ATP + Oxaloacetate <=> ADP + Phosphoenolpyruvate + CO2 (R00341, EC 4.1.1.49). Catalysed by phosphoenolpyruvate carboxykinase (ATP): pckA (NQ535_15545).
Sulfite <=> Hydrogen sulfide. Hydrogen sulfide + 3 NADP+ + 3 H2O <=> Sulfite + 3 NADPH + 3 H+ (R00858, EC 1.8.1.2). Catalysed by anaerobic sulfite reductase subunit C: asrC (NQ535_13275), asrC (NQ535_13570); anaerobic sulfite reductase subunit A: asrA (NQ535_13265), asrA (NQ535_13560); anaerobic sulfite reductase subunit B: asrB (NQ535_13270), asrB (NQ535_13565).
Benzyl alcohol <=> Benzaldehyde. Benzyl alcohol + NAD+ <=> Benzaldehyde + NADH + H+ (R01763, EC 1.1.1.90). Catalysed by aryl-alcohol dehydrogenase: NQ535_04490.
Acetate <=> Acetyl-CoA. ATP + Acetate + CoA <=> ADP + Acetyl-CoA + Orthophosphate (R00229, EC 6.2.1.13). Catalysed by acetate---CoA ligase (ADP-forming): NQ535_04555.
Ethylene glycol <=> Glycolaldehyde. Ethylene glycol + NAD+ <=> Glycolaldehyde + NADH + H+ (R01781, EC 1.1.1.77). Catalysed by lactaldehyde reductase: fucO (NQ535_08460).
Glycolate <=> Glyoxylate. Glycolate + NAD+ <=> Glyoxylate + NADH + H+ (R00717, EC 1.1.1.29). Catalysed by glycerate dehydrogenase: NQ535_18885, NQ535_20750, NQ535_27810.
Pyruvate <=> Phosphoenolpyruvate. ATP + Pyruvate <=> ADP + Phosphoenolpyruvate (R00200, EC 2.7.1.40). Catalysed by pyruvate kinase: pyk (NQ535_24095).
Phosphonoacetaldehyde <=> Acetaldehyde. Phosphonoacetaldehyde + H2O <=> Acetaldehyde + Orthophosphate (R00747, EC 3.11.1.1). Catalysed by phosphonoacetaldehyde hydrolase: NQ535_20810.
Pyruvate <=> Acetyl-CoA. Pyruvate + CoA + NAD+ <=> Acetyl-CoA + CO2 + NADH + H+ (R00209, EC 1.2.1.104). Catalysed by dihydrolipoyl dehydrogenase: lpdA (NQ535_00290).
Pyruvate <=> Acetyl-CoA. Acetyl-CoA + Formate <=> CoA + Pyruvate (R00212, EC 2.3.1.54). Catalysed by formate C-acetyltransferase: pflB (NQ535_01955).
Pyruvate + Succinate semialdehyde <=> 2,4-Dihydroxyhept-2-enedioate. Succinate semialdehyde + Pyruvate <=> 2,4-Dihydroxyhept-2-enedioate (R01647, EC 4.1.2.52). Catalysed by 4-hydroxy-2-oxoheptanedioate aldolase: NQ535_06185.
L-Glutamate <=> L-Glutamine. 2 L-Glutamate + 2 Oxidized ferredoxin <=> L-Glutamine + 2-Oxoglutarate + 2 Reduced ferredoxin + 2 H+ (R00021, EC 1.4.7.1). Catalysed by glutamate synthase (ferredoxin): gltB (NQ535_15715).
L-Glutamate <=> L-Glutamine. 2 L-Glutamate + NADP+ <=> L-Glutamine + 2-Oxoglutarate + NADPH + H+ (R00114, EC 1.4.1.13). Catalysed by glutamate synthase (NADPH) small chain: NQ535_15720, NQ535_20775, gltA.
2-Oxoglutarate <=> Succinyl-CoA. 2-Oxoglutarate + CoA + NAD+ <=> Succinyl-CoA + CO2 + NADH + H+ (R08549, EC 1.2.1.105). Catalysed by dihydrolipoyl dehydrogenase: lpdA.
L-Glutamate <=> L-Glutamyl-tRNA(Glu). tRNA(Glu) + L-Glutamate + ATP <=> L-Glutamyl-tRNA(Glu) + Diphosphate + AMP (R05578, EC 6.1.1.17). Catalysed by glutamyl-tRNA synthetase: gltX (NQ535_19215).
(S)-4-Amino-5-oxopentanoate <=> 5-Aminolevulinate. 5-Aminolevulinate <=> (S)-4-Amino-5-oxopentanoate (R02272, EC 5.4.3.8). Catalysed by glutamate-1-semialdehyde 2,1-aminomutase: hemL (NQ535_13300).
5-Aminolevulinate <=> Porphobilinogen. 2 5-Aminolevulinate <=> Porphobilinogen + 2 H2O (R00036, EC 4.2.1.24). Catalysed by porphobilinogen synthase: hemB (NQ535_13305).
Porphobilinogen <=> Hydroxymethylbilane. 4 Porphobilinogen + H2O <=> Hydroxymethylbilane + 4 Ammonia (R00084, EC 2.5.1.61). Catalysed by hydroxymethylbilane synthase: hemC (NQ535_13290).
Hydroxymethylbilane <=> Uroporphyrinogen III. Hydroxymethylbilane <=> Uroporphyrinogen III + H2O (R03165, EC 4.2.1.75). Catalysed by uroporphyrinogen III methyltransferase / synthase: cobA (NQ535_13295).
Uroporphyrinogen III <=> Precorrin 2. 2 S-Adenosyl-L-methionine + Uroporphyrinogen III <=> 2 S-Adenosyl-L-homocysteine + Precorrin 2 (R03194, EC 2.1.1.107). Catalysed by uroporphyrinogen III methyltransferase / synthase: cobA.
Isocitrate <=> 2-Oxoglutarate. Isocitrate + NAD+ <=> 2-Oxoglutarate + CO2 + NADH + H+ (R00709, EC 1.1.1.41). Catalysed by isocitrate dehydrogenase (NAD+): NQ535_17070, NQ535_17245.
3-Phospho-D-glycerate <=> 3-Phosphonooxypyruvate. 3-Phospho-D-glycerate + NAD+ <=> 3-Phosphonooxypyruvate + NADH + H+ (R01513, EC 1.1.1.95). Catalysed by D-3-phosphoglycerate dehydrogenase / 2-oxoglutarate reductase: NQ535_20765, NQ535_21440, NQ535_23420, NQ535_27630.
Glycerone phosphate <=> Methylglyoxal. Glycerone phosphate <=> Methylglyoxal + Orthophosphate (R01016, EC 4.2.3.3). Catalysed by methylglyoxal synthase: mgsA (NQ535_15840), NQ535_26320.
D-Fructose 6-phosphate <=> D-Fructose 1,6-bisphosphate. Diphosphate + D-Fructose 6-phosphate <=> Orthophosphate + D-Fructose 1,6-bisphosphate (R00764, EC 2.7.1.90). Catalysed by ATP-dependent phosphofructokinase / diphosphate-dependent phosphofructokinase: NQ535_08935, NQ535_27460.
D-Ribose 5-phosphate <=> 5-Phospho-alpha-D-ribose 1-diphosphate. ATP + D-Ribose 5-phosphate <=> AMP + 5-Phospho-alpha-D-ribose 1-diphosphate (R01049, EC 2.7.6.1). Catalysed by ribose-phosphate pyrophosphokinase: NQ535_14675, NQ535_23545.
Glutaconyl-1-CoA <=> Crotonoyl-CoA. Glutaconyl-1-CoA <=> Crotonoyl-CoA + CO2 (R03028, EC 1.3.8.6, 7.2.4.5). Catalysed by carboxybiotin decarboxylase: NQ535_04770, NQ535_11670; glutaconyl-CoA/methylmalonyl-CoA decarboxylase subunit gamma: NQ535_04765.
D-Lysine <=> 6-Amino-2-oxohexanoate. D-Lysine + 2-Oxo acid <=> 6-Amino-2-oxohexanoate + D-Amino acid (R02851, EC 2.6.1.21). Catalysed by D-alanine transaminase: NQ535_07935.
L-Serine <=> O-Acetyl-L-serine. L-Serine + Acetyl-CoA <=> O-Acetyl-L-serine + CoA (R00586, EC 2.3.1.30). Catalysed by serine O-acetyltransferase: cysE (NQ535_02815).
Hydrogen sulfide + O-Acetyl-L-serine <=> Acetate + L-Cysteine. O-Acetyl-L-serine + Hydrogen sulfide <=> L-Cysteine + Acetate (R00897, EC 2.5.1.47). Catalysed by cysteine synthase: cysK (NQ535_27545).
L-Serine <=> 5,10-Methylenetetrahydromethanopterin. L-Serine + 5,6,7,8-Tetrahydromethanopterin <=> 5,10-Methylenetetrahydromethanopterin + Glycine + H2O (R09099, EC 2.1.2.1). Catalysed by glycine hydroxymethyltransferase: NQ535_05165.
2-Phospho-D-glycerate <=> 3-Phospho-D-glycerate (R01518, EC 5.4.2.12). Catalysed by 2,3-bisphosphoglycerate-independent phosphoglycerate mutase: gpmI (NQ535_20530).
alpha-D-Glucose 6-phosphate <=> beta-D-Fructose 6-phosphate (R02740, EC 5.3.1.9). Catalysed by glucose-6-phosphate isomerase: NQ535_01250; glucose-6-phosphate isomerase, archaeal: NQ535_08650, NQ535_11200.
4-Hydroxybenzoate <=> Phenol. 4-Hydroxybenzoate <=> Phenol + CO2 (R01238, EC 4.1.1.61). Catalysed by flavin prenyltransferase: NQ535_27890.
(2R,3S)-2,3-Dimethylmalate <=> Pyruvate. (2R,3S)-2,3-Dimethylmalate <=> Propanoate + Pyruvate (R01355, EC 4.1.3.32). Catalysed by 2,3-dimethylmalate lyase: NQ535_09980.
Methylamine <=> N-Methyl-L-glutamate. Methylamine + L-Glutamate <=> Ammonia + N-Methyl-L-glutamate (R01586, EC 2.1.1.21). Catalysed by methylamine---glutamate N-methyltransferase subunit C: NQ535_07850.
2-Dehydro-3-deoxy-D-gluconate <=> (4S)-4,6-Dihydroxy-2,5-dioxohexanoate. 2-Dehydro-3-deoxy-D-gluconate + NAD+ <=> (4S)-4,6-Dihydroxy-2,5-dioxohexanoate + NADH + H+ (R01542, EC 1.1.1.127). Catalysed by 2-dehydro-3-deoxy-D-gluconate 5-dehydrogenase: NQ535_21490, NQ535_27610.
L-Aspartate 4-semialdehyde <=> (2S,4S)-4-Hydroxy-2,3,4,5-tetrahydrodipicolinate. L-Aspartate 4-semialdehyde + Pyruvate <=> (2S,4S)-4-Hydroxy-2,3,4,5-tetrahydrodipicolinate + H2O (R10147, EC 4.3.3.7). Catalysed by 4-hydroxy-tetrahydrodipicolinate synthase: NQ535_01670, NQ535_10125, dapA (NQ535_11975), dapA (NQ535_14325).
Xanthine <=> Urate. Xanthine + NAD+ + H2O <=> Urate + NADH + H+ (R02103, EC 1.17.1.4). Catalysed by xanthine dehydrogenase molybdenum-binding subunit: xdhA (NQ535_00665), NQ535_09620; xanthine dehydrogenase FAD-binding subunit: xdhB (NQ535_00670), xdhB (NQ535_09625).
Ammonia <=> L-Glutamine. ATP + L-Glutamate + Ammonia <=> ADP + Orthophosphate + L-Glutamine (R00253, EC 6.3.1.2). Catalysed by glutamine synthetase: NQ535_02965, NQ535_15710, glnA (NQ535_20045), glnA (NQ535_22045).
Acrylic acid <=> Acrylamide. Acrylic acid + Ammonia <=> Acrylamide + H2O (R05551, EC 3.5.1.4). Catalysed by amidase: NQ535_25340.
O-Succinyl-L-homoserine + Hydrogen sulfide <=> L-Homocysteine + Succinate (R01288, EC 2.5.1.48). Catalysed by cystathionine gamma-synthase: NQ535_24115.
Hydrogen sulfide <=> Sulfite. Sulfite + 3 NADH + 3 H+ <=> Hydrogen sulfide + 3 NAD+ + 3 H2O (R10146). Catalysed by anaerobic sulfite reductase subunit C: asrC; anaerobic sulfite reductase subunit A: asrA; anaerobic sulfite reductase subunit B: asrB.
Carbamoyl phosphate <=> Ammonia + CO2. ATP + Ammonia + HCO3- <=> ADP + Carbamoyl phosphate + H2O (R00150, EC 2.7.2.2). Catalysed by carbamate kinase: arcC (NQ535_02675), arcC (NQ535_07365), arcC (NQ535_08495), arcC (NQ535_18355), arcC (NQ535_20415), NQ535_21970.
Ethanol <=> Acetaldehyde. Ethanol + NAD+ <=> Acetaldehyde + NADH + H+ (R00754, EC 1.1.1.1). Catalysed by acetaldehyde dehydrogenase / alcohol dehydrogenase: adhE; alcohol dehydrogenase: NQ535_20190.
D-Fructose 1-phosphate <=> Glycerone phosphate. D-Fructose 1-phosphate <=> Glycerone phosphate + D-Glyceraldehyde (R02568, EC 4.1.2.13). Catalysed by fructose-bisphosphate aldolase, class II: fba, NQ535_04945, NQ535_09720.
alpha-D-Glucose <=> beta-D-Glucose (R01602, EC 5.1.3.3). Catalysed by aldose 1-epimerase: NQ535_05430, NQ535_15360.
beta-D-Glucose <=> beta-D-Glucose 6-phosphate. ATP + beta-D-Glucose <=> ADP + beta-D-Glucose 6-phosphate (R01600, EC 2.7.1.2). Catalysed by glucokinase: NQ535_02305, NQ535_19930.
alpha-D-Glucose <=> alpha-D-Glucose 6-phosphate. ATP + alpha-D-Glucose <=> ADP + alpha-D-Glucose 6-phosphate (R01786, EC 2.7.1.2). Catalysed by glucokinase: NQ535_02305, NQ535_19930.
D-Glucose 1-phosphate <=> alpha-D-Glucose 6-phosphate (R00959, EC 5.4.2.2). Catalysed by phosphoglucomutase: NQ535_24730, NQ535_25085.
Butanal <=> Butanoyl-CoA. Butanal + CoA + NAD+ <=> Butanoyl-CoA + NADH + H+ (R01172, EC 1.2.1.10). Catalysed by acetaldehyde dehydrogenase (acetylating): NQ535_03270, NQ535_08275; acetaldehyde dehydrogenase / alcohol dehydrogenase: adhE.
Benzoyl phosphate <=> Benzoate. Benzoyl phosphate + H2O <=> Benzoate + Orthophosphate (R01421, EC 3.6.1.7). Catalysed by acylphosphatase: NQ535_18480.
D-Glucuronate <=> D-Fructuronate (R01482, EC 5.3.1.12). Catalysed by glucuronate isomerase: uxaC.
O-Phospho-L-homoserine <=> L-Threonine. O-Phospho-L-homoserine + H2O <=> L-Threonine + Orthophosphate (R01466, EC 4.2.3.1). Catalysed by threonine synthase: thrC (NQ535_02955).
L-Threonine <=> Glycine. L-Threonine <=> Glycine + Acetaldehyde (R00751, EC 4.1.2.48). Catalysed by threonine aldolase: NQ535_09175, NQ535_09320.
L-Homoserine <=> L-Aspartate 4-semialdehyde. L-Homoserine + NAD+ <=> L-Aspartate 4-semialdehyde + NADH + H+ (R01773, EC 1.1.1.3). Catalysed by homoserine dehydrogenase: NQ535_24245.
L-Homoserine <=> L-Aspartate 4-semialdehyde. L-Homoserine + NADP+ <=> L-Aspartate 4-semialdehyde + NADPH + H+ (R01775, EC 1.1.1.3). Catalysed by homoserine dehydrogenase: NQ535_24245.
L-Homoserine <=> O-Succinyl-L-homoserine. Succinyl-CoA + L-Homoserine <=> CoA + O-Succinyl-L-homoserine (R01777, EC 2.3.1.46). Catalysed by homoserine O-succinyltransferase/O-acetyltransferase: metA (NQ535_18525).
Digalacturonate <=> D-Galacturonate. Digalacturonate + H2O <=> 2 D-Galacturonate (R07413, EC 3.2.1.67). Catalysed by galacturan 1,4-alpha-galacturonidase: NQ535_15320.
(S)-Lactate <=> Pyruvate. (S)-Lactate + NAD+ <=> Pyruvate + NADH + H+ (R00703, EC 1.1.1.27). Catalysed by L-lactate dehydrogenase: NQ535_21795.
D-Mannonate <=> D-Fructuronate. D-Mannonate + NAD+ <=> D-Fructuronate + NADH + H+ (R02454, EC 1.1.1.57). Catalysed by fructuronate reductase: NQ535_02015, NQ535_12100.
LL-2,6-Diaminoheptanedioate <=> meso-2,6-Diaminoheptanedioate (R02735, EC 5.1.1.7). Catalysed by diaminopimelate epimerase: dapF (NQ535_22035), dapF (NQ535_22050).
meso-2,6-Diaminoheptanedioate <=> L-Lysine. meso-2,6-Diaminoheptanedioate <=> L-Lysine + CO2 (R00451, EC 4.1.1.20). Catalysed by diaminopimelate decarboxylase: NQ535_24090.
4-Hydroxy-3-methoxy-benzaldehyde <=> Vanillate. 4-Hydroxy-3-methoxy-benzaldehyde + NAD+ + H2O <=> Vanillate + NADH + H+ (R05699, EC 1.2.1.67). Catalysed by vanillin dehydrogenase: NQ535_04485.
Oxamate + Carbamoyl phosphate <=> Oxalureate. Carbamoyl phosphate + Oxamate <=> Orthophosphate + Oxalureate (R02937, EC 2.1.3.5). Catalysed by oxamate carbamoyltransferase subunit AllF: fdrA (NQ535_07350).
D-Fructose <=> D-Fructose 1-phosphate. Protein N(pi)-phospho-L-histidine + D-Fructose <=> Protein histidine + D-Fructose 1-phosphate (R03232, EC 2.7.1.202). Catalysed by fructose PTS system EIIA component: NQ535_14440; fructose PTS system EIIBC or EIIC component: NQ535_11460, NQ535_21935.
2-Carboxy-2,5-dihydro-5-oxofuran-2-acetate <=> 3-Carboxy-cis,cis-muconate (R03307, EC 5.5.1.2). Catalysed by 3-carboxy-cis,cis-muconate cycloisomerase: NQ535_28130, purB (NQ535_28180).
D-Allose 6-phosphate <=> D-Allulose 6-phosphate (R09030, EC 5.3.1.6). Catalysed by ribose 5-phosphate isomerase B: NQ535_20270, rpiB.
3-Hydroxy-3-(4-methylpent-3-en-1-yl)glutaryl-CoA <=> 7-Methyl-3-oxo-6-octenoyl-CoA. 3-Hydroxy-3-(4-methylpent-3-en-1-yl)glutaryl-CoA <=> 7-Methyl-3-oxo-6-octenoyl-CoA + Acetate (R08090, EC 4.1.3.4). Catalysed by hydroxymethylglutaryl-CoA lyase: NQ535_18920.
2-Aminoethylphosphonate <=> Phosphonoacetaldehyde. 2-Aminoethylphosphonate + Pyruvate <=> Phosphonoacetaldehyde + L-Alanine (R04152, EC 2.6.1.37). Catalysed by 2-aminoethylphosphonate-pyruvate transaminase: phnW (NQ535_20815).
O-Phospho-L-serine <=> 3-Phosphonooxypyruvate. O-Phospho-L-serine + 2-Oxoglutarate <=> 3-Phosphonooxypyruvate + L-Glutamate (R04173, EC 2.6.1.52). Catalysed by phosphoserine aminotransferase: serC (NQ535_23425).
2,3,4,5-Tetrahydrodipicolinate <=> (2S,4S)-4-Hydroxy-2,3,4,5-tetrahydrodipicolinate. 2,3,4,5-Tetrahydrodipicolinate + NAD+ + H2O <=> (2S,4S)-4-Hydroxy-2,3,4,5-tetrahydrodipicolinate + NADH + H+ (R04198, EC 1.17.1.8). Catalysed by 4-hydroxy-tetrahydrodipicolinate reductase: dapB (NQ535_14330).
2,3,4,5-Tetrahydrodipicolinate <=> (2S,4S)-4-Hydroxy-2,3,4,5-tetrahydrodipicolinate. 2,3,4,5-Tetrahydrodipicolinate + NADP+ + H2O <=> (2S,4S)-4-Hydroxy-2,3,4,5-tetrahydrodipicolinate + NADPH + H+ (R04199, EC 1.17.1.8). Catalysed by 4-hydroxy-tetrahydrodipicolinate reductase: dapB.
N-Succinyl-LL-2,6-diaminoheptanedioate <=> N-Succinyl-2-L-amino-6-oxoheptanedioate. N-Succinyl-LL-2,6-diaminoheptanedioate + 2-Oxoglutarate <=> N-Succinyl-2-L-amino-6-oxoheptanedioate + L-Glutamate (R04475, EC 2.6.1.17). Catalysed by acetylornithine/N-succinyldiaminopimelate aminotransferase: NQ535_08030.
Chloroacetic acid <=> Glycolate. Chloroacetic acid + H2O <=> Glycolate + Hydrochloric acid (R05287, EC 3.8.1.2). Catalysed by 2-haloacid dehalogenase: NQ535_26500.
trans-3-Chloro-2-propene-1-ol <=> trans-3-Chloroallyl aldehyde. trans-3-Chloro-2-propene-1-ol + NAD+ <=> trans-3-Chloroallyl aldehyde + NADH + H+ (R05233, EC 1.1.1.1). Catalysed by acetaldehyde dehydrogenase / alcohol dehydrogenase: adhE; alcohol dehydrogenase: NQ535_20190.
cis-3-Chloro-2-propene-1-ol <=> cis-3-Chloroallyl aldehyde. cis-3-Chloro-2-propene-1-ol + NAD+ <=> cis-3-Chloroallyl aldehyde + NADH + H+ (R05234, EC 1.1.1.1). Catalysed by acetaldehyde dehydrogenase / alcohol dehydrogenase: adhE; alcohol dehydrogenase: NQ535_20190.
Phenylpropanoate <=> trans-Cinnamate. Phenylpropanoate + NAD+ <=> trans-Cinnamate + NADH + H+ (R02252, EC 1.3.1.31). Catalysed by 2-enoate reductase: NQ535_05305, NQ535_08040.
Cyanuric acid <=> 1-Carboxybiuret. Cyanuric acid + H2O <=> 1-Carboxybiuret (R12332, EC 3.5.2.15). Catalysed by cyanuric acid amidohydrolase: NQ535_20450.
D-Mannonate <=> 2-Dehydro-3-deoxy-D-gluconate. D-Mannonate <=> 2-Dehydro-3-deoxy-D-gluconate + H2O (R05606, EC 4.2.1.8). Catalysed by mannonate dehydratase: uxuA (NQ535_02010), NQ535_08915; mannonate dehydratase: NQ535_01830, NQ535_23685, NQ535_26040.
1-Hydroxymethylnaphthalene <=> 1-Naphthaldehyde. 1-Hydroxymethylnaphthalene + NAD+ <=> 1-Naphthaldehyde + NADH + H+ (R06917, EC 1.1.1.1). Catalysed by acetaldehyde dehydrogenase / alcohol dehydrogenase: adhE; alcohol dehydrogenase: NQ535_20190.
(2-Naphthyl)methanol <=> 2-Naphthaldehyde. (2-Naphthyl)methanol + NAD+ <=> 2-Naphthaldehyde + NADH + H+ (R06927, EC 1.1.1.1). Catalysed by acetaldehyde dehydrogenase / alcohol dehydrogenase: adhE; alcohol dehydrogenase: NQ535_20190.
2-Phenylacetamide <=> Phenylacetic acid. 2-Phenylacetamide + H2O <=> Phenylacetic acid + Ammonia (R02540, EC 3.5.1.4). Catalysed by amidase: NQ535_25340.
Benzamide <=> Benzoate. Benzamide + H2O <=> Benzoate + Ammonia (R05590, EC 3.5.1.4). Catalysed by amidase: NQ535_25340.
2,4-Diamino-6-nitrotoluene <=> 2,4-Diamino-6-hydroxylaminotoluene (R08034, EC 1.2.7.4). Catalysed by anaerobic carbon-monoxide dehydrogenase iron sulfur subunit: NQ535_04630, NQ535_13580; anaerobic carbon-monoxide dehydrogenase catalytic subunit: cooS.
Gallate <=> 1,2,3-Trihydroxybenzene. Gallate <=> 1,2,3-Trihydroxybenzene + CO2 (R03247, EC 4.1.1.59). Catalysed by gallate decarboxylase subunit C: NQ535_27885.
scyllo-Inositol <=> 2,4,6/3,5-Pentahydroxycyclohexanone. scyllo-Inositol + NADP+ <=> 2,4,6/3,5-Pentahydroxycyclohexanone + NADPH + H+ (R09954, EC 1.1.1.-). Catalysed by scyllo-inositol 2-dehydrogenase (NADP+): NQ535_08900.

Other genes on the map:
kduI (NQ535_08940): 5-dehydro-4-deoxy-D-glucuronate isomerase [K01815; EC 5.3.1.17]
NQ535_18235: cupin domain-containing protein [K26933; EC 4.2.99.25]

This pathway is Microbial metabolism in diverse environments - Clostridium asparagiforme.
KEGG pathway casp01120
Class: Pathway map

Modules complete in this genome:
Pentose phosphate pathway (Pentose phosphate cycle) (M00004)
Pentose phosphate pathway, oxidative phase, glucose-6P => ribulose-5P (M00006)
Pentose phosphate pathway, non-oxidative phase, fructose-6P => ribose-5P (M00007)
Galacturonate degradation, bacteria, galacturonate => pyruvate + glyceraldehyde-3P (M00631)
Phosphate acetyltransferase-acetate kinase pathway, acetyl-CoA => acetate (M00579)
